Cardiolipin Biosynthesis CL(18:1(11Z)/18:1(11Z)/18:1(11Z)/20:4(5Z,8Z,11Z,14Z)) (SMP0099554, PW100577)

Organism: Drosophila melanogaster
Category: Metabolic

Description
Cardiolipin (CL) is an important component of the inner mitochondrial membrane where it constitutes about 20% of the total lipid composition. It is essential for the optimal function of numerous enzymes that are involved in mitochondrial energy metabolism (Wikipedia). Cardiolipin biosynthesis occurs mainly in the mitochondria, but there also exists an alternative synthesis route for CDP-diacylglycerol that takes place in the endoplasmic reticulum. This second route may supplement this pathway. All membrane-localized enzymes are coloured dark green in the image. First, dihydroxyacetone phosphate (or glycerone phosphate) from glycolysis is used by the cytosolic enzyme glycerol-3-phosphate dehydrogenase [NAD(+)] to synthesize sn-glycerol 3-phosphate. Second, the mitochondrial outer membrane enzyme glycerol-3-phosphate acyltransferase esterifies an acyl-group to the sn-1 position of sn-glycerol 3-phosphate to form 1-acyl-sn-glycerol 3-phosphate (lysophosphatidic acid or LPA). Third, the enzyme 1-acyl-sn-glycerol-3-phosphate acyltransferase converts LPA into phosphatidic acid (PA or 1,2-diacyl-sn-glycerol 3-phosphate) by esterifying an acyl-group to the sn-2 position of the glycerol backbone. PA is then transferred to the inner mitochondrial membrane to continue cardiolipin synthesis. Fourth, magnesium-dependent phosphatidate cytidylyltransferase catalyzes the conversion of PA into CDP-diacylglycerol. Fifth, CDP-diacylglycerol--glycerol-3-phosphate 3-phosphatidyltransferase synthesizes phosphatidylglycerophosphate (PGP). Sixth, phosphatidylglycerophosphatase and protein-tyrosine phosphatase dephosphorylates PGP to form phosphatidylglycerol (PG). Last, cardiolipin synthase catalyzes the synthesis of cardiolipin by transferring a phosphatidyl group from a second CDP-diacylglycerol to PG. It requires a divalent metal cation cofactor.

Reactions
1. NADH + Dihydroxyacetone phosphate + Hydrogen Ion => NAD + Glycerol 3-phosphate; catalyst: Glycerol-3-phosphate dehydrogenase [NAD(+)], cytoplasmic (Gpdh)
2. Glycerol 3-phosphate + cis-Vaccenoyl-CoA => Coenzyme A + LPA(18:1(11Z)/0:0); catalyst: BcDNA.GH07066 (mino)
3. LPA(18:1(11Z)/0:0) + cis-Vaccenoyl-CoA => Coenzyme A + PA(18:1(11Z)/18:1(11Z)); catalyst: 1-acyl-sn-glycerol-3-phosphate acyltransferase (Agpat1)
4. Transport: PA(18:1(11Z)/18:1(11Z)) [Mitochondrial Outer Membrane] => PA(18:1(11Z)/18:1(11Z)) [Mitochondrial Inner Membrane]
5. Cytidine triphosphate + PA(18:1(11Z)/18:1(11Z)) => Pyrophosphate + CDP-DG(18:1(11Z)/18:1(11Z)); catalyst: Phosphatidate cytidylyltransferase (CdsA-RA); EC 2.7.7.41
6. CDP-DG(18:1(11Z)/18:1(11Z)) + Glycerol 3-phosphate => Cytidine monophosphate + PGP(18:1(11Z)/18:1(11Z)); catalyst: CDP-diacylglycerol--glycerol-3-phosphate 3-phosphatidyltransferase (PL D); EC 2.7.8.5
7. Water + PGP(18:1(11Z)/18:1(11Z)) => Phosphate + PG(18:1(11Z)/18:1(11Z)); catalyst: Phosphatidylglycerophosphatase and protein-tyrosine phosphatase 1 (PTPMT1)
8. CDP-DG(18:1(11Z)/20:4(5Z,8Z,11Z,14Z)) + PG(18:1(11Z)/18:1(11Z)) => Cytidine monophosphate + CL(18:1(11Z)/18:1(11Z)/18:1(11Z)/20:4(5Z,8Z,11Z,14Z)); catalyst: Probable cardiolipin synthase (CMP-forming) (CLS)

Linked pathways
Glycolysis via Dihydroxyacetone phosphate

Proteins
Phosphatidate cytidylyltransferase (CdsA-RA, B6IDT4); BcDNA.GH07066 (mino, Q9Y137); 1-acyl-sn-glycerol-3-phosphate acyltransferase (Agpat1, Q9VYJ4); Glycerol-3-phosphate dehydrogenase [NAD(+)], cytoplasmic (Gpdh, Q9VML0); CDP-diacylglycerol--glycerol-3-phosphate 3-phosphatidyltransferase (PL D, Q9VE36); Phosphatidylglycerophosphatase and protein-tyrosine phosphatase 1 (PTPMT1, Q9VCI6); Probable cardiolipin synthase (CMP-forming) (CLS, Q9VBN4)

Metabolites
CDP-DG(18:1(11Z)/18:1(11Z)); CDP-DG(18:1(11Z)/20:4(5Z,8Z,11Z,14Z)); CL(18:1(11Z)/18:1(11Z)/18:1(11Z)/20:4(5Z,8Z,11Z,14Z)); Coenzyme A; Cytidine monophosphate; Cytidine triphosphate; Dihydroxyacetone phosphate; Glycerol 3-phosphate; Hydrogen Ion; LPA(18:1(11Z)/0:0); NAD; NADH; PA(18:1(11Z)/18:1(11Z)); PG(18:1(11Z)/18:1(11Z)); PGP(18:1(11Z)/18:1(11Z)); Phosphate; Pyrophosphate; Water; cis-Vaccenoyl-CoA

References
PMID 21676256, PMID 22409430